One subsystem of SRR9222001.asm1 (Gibbons-Lab/2021_microbiome_course_data), a genome-scale metabolic model of an organism or community that the file does not name: 6 reactions and 4 genes.
The model file names no subsystems; reactions are grouped by the subsystem or pathway that their identifiers have in BiGG, VMH, KEGG or MetaCyc, so a group may be only a fragment of its pathway.

1. Adenosylcobinamide-phosphate synthase, EC 6.3.1.10
   Adenosyl-cobyric acid + 1-Aminopropan-2-ol + ATP -> Adenosyl cobinamide + ADP + H+ + Phosphate  (cytosol)
   Genes: k141_223_6 or (k141_195_45 and k141_223_6)
   KEGG R07302; MetaNetX MNXR95438

2. Adenosylcobinamide-phosphate synthase, EC 6.3.1.10
   Adenosyl-cobyric acid + D-1-Aminopropan-2-ol O-phosphate + ATP -> Adenosyl cobinamide phosphate + ADP + H+ + Phosphate  (cytosol)
   Genes: k141_223_6 or (k141_195_45 and k141_223_6)
   Rhea 21896, 21897; KEGG R06529; MetaNetX MNXR95439

3. Hydroxymethylpyrimidine kinase (CTP)
   4-Amino-5-hydroxymethyl-2-methylpyrimidine + CTP -> 4-Amino-2-methyl-5-phosphomethylpyrimidine + CDP + H+  (cytosol)
   Genes: k141_291_284
   MetaNetX MNXR143165

4. Hydroxymethylpyrimidine kinase (UTP)
   4-Amino-5-hydroxymethyl-2-methylpyrimidine + UTP -> 4-Amino-2-methyl-5-phosphomethylpyrimidine + H+ + UDP  (cytosol)
   Genes: k141_291_284
   MetaNetX MNXR143166

5. Hydroxymethylpyrimidine kinase (GTP)
   4-Amino-5-hydroxymethyl-2-methylpyrimidine + GTP -> 4-Amino-2-methyl-5-phosphomethylpyrimidine + GDP + H+  (cytosol)
   Genes: k141_291_284
   MetaNetX MNXR143167

6. Phosphopantothenate-cysteine ligase, EC 6.3.2.5
   D-4'-Phosphopantothenate + CTP + L-Cysteine -> N-((R)-4-Phosphopantothenoyl)-L-cysteine + CDP + H+ + Phosphate  (cytosol)
   Genes: k141_291_576
   MetaNetX MNXR103118

Genes: k141_223_6, k141_195_45, k141_291_284, k141_291_576

Subsystem: Vitamins and Cofactor Biosynthesis